Shigella dysenteriae M131649 SEED model (ModelSEED/ProjectNotebooks): Formaldehyde assimilation: Ribulose monophosphate pathway
Organism: Shigella dysenteriae M131649
10 reactions and 10 genes.

1. D-Glucose-6-phosphate ketol-isomerase, EC 5.3.1.9
   D-glucose-6-phosphate ⇌ D-fructose-6-phosphate  (cytosol)
   Genes: peg.1704

2. L-Glutamine:D-fructose-6-phosphate aminotransferase (hexose, EC 2.6.1.16
   L-Glutamine + D-fructose-6-phosphate ⇌ L-Glutamate + D-Glucosamine phosphate  (cytosol)
   Genes: peg.1522

3. D-Glucosamine-6-phosphate ketol-isomerase(deaminating), EC 3.5.99.6
   H2O + D-Glucosamine phosphate → NH3 + D-fructose-6-phosphate  (cytosol)
   Genes: peg.4237

4. beta-D-Glucose 6-phosphate ketol-isomerase, EC 5.3.1.9
   beta-D-Glucose 6-phosphate ⇌ D-fructose-6-phosphate  (cytosol)
   Genes: peg.1704

5. D-Glucose-6-phosphate:NADP+ 1-oxoreductase, EC 1.1.1.49
   NADP + D-glucose-6-phosphate ⇌ NADPH + H+ + 6-phospho-D-glucono-1-5-lactone  (cytosol)
   Genes: peg.107

6. 6-Phospho-D-glucono-1,5-lactone lactonohydrolase, EC 3.1.1.31
   H2O + 6-phospho-D-glucono-1-5-lactone ⇌ H+ + 6-Phospho-D-gluconate  (cytosol)
   Genes: peg.170

7. 6-Phospho-D-gluconate hydro-lyase, EC 4.2.1.12
   6-Phospho-D-gluconate → H2O + 2-Keto-3-deoxy-6-phosphogluconate  (cytosol)
   Genes: peg.106

8. 2-dehydro-3-deoxy-D-gluconate-6-phosphate, EC 4.1.2.14
   2-Keto-3-deoxy-6-phosphogluconate ⇌ Pyruvate + Glyceraldehyde3-phosphate  (cytosol)
   Genes: peg.105

9. D-Fructose-1,6-bisphosphate D-glyceraldehyde-3-phosphate-lyase, EC 4.1.2.13
   D-fructose-1,6-bisphosphate ⇌ Glycerone-phosphate + Glyceraldehyde3-phosphate  (cytosol)
   Genes: peg.3396 or peg.3966

10. 6-Phospho-D-gluconate:NADP+ 2-oxidoreductase (decarboxylating), EC 1.1.1.44
   NADP + 6-Phospho-D-gluconate → NADPH + CO2 + D-Ribulose5-phosphate  (cytosol)
   Genes: peg.3057